One subsystem of Pseudomonas_fluorescens_SBW25_SEED_model (auz107/DS_Lab), a genome-scale metabolic model of Pseudomonas fluorescens: 7 reactions and 8 genes.
The model file names no subsystems; reactions are grouped by the subsystem or pathway that their identifiers have in BiGG, VMH, KEGG or MetaCyc, so a group may be only a fragment of its pathway.

1. 5-amino-6-(5-phosphoribitylamino)uracil:NADP+ 1'-oxidoreductase, EC 1.1.1.193
   5-Amino-6--5-phosphoribitylaminouracil + NADP <=> H+ + 5-Amino-6--5-phosphoribosylaminouracil + NADPH  (cytosol_0)
   Genes: kb|g.392.peg.5241

2. ATP:riboflavin 5'-phosphotransferase, EC 2.7.1.26
   ATP + Riboflavin <=> FMN + ADP  (cytosol_0)
   Genes: kb|g.392.peg.791 and kb|g.392.peg.791

3. ATP:FMN adenylyltransferase, EC 2.7.7.2
   ATP + FMN => FAD + PPi  (cytosol_0)
   Genes: kb|g.392.peg.791 and kb|g.392.peg.791

4. GTP 7,8-8,9-dihydrolase (pyrophosphate-forming), EC 3.5.4.25
   3 H2O + GTP => 2,5-Diamino-6-(5'-phosphoribosylamino)-4-pyrimidineone + H+ + PPi + Formate  (cytosol_0)
   Genes: kb|g.392.peg.5194 or kb|g.392.peg.1058 or kb|g.392.peg.5970

5. 2,5-Diamino-6-hydroxy-4-(5-phosphoribosylamino)-pyrimidine, EC 3.5.4.26
   2,5-Diamino-6-(5'-phosphoribosylamino)-4-pyrimidineone + H+ + H2O => 5-Amino-6--5-phosphoribosylaminouracil + NH3  (cytosol_0)
   Genes: (kb|g.392.peg.5241 or kb|g.392.peg.1975) and kb|g.392.peg.5241

6. 3,4-Dihydroxy-2-butanone 4-phosphate synthase, EC 4.1.99.12
   D-Ribulose5-phosphate => H+ + 3-4-dihydroxy-2-butanone4-phosphate + Formate  (cytosol_0)
   Genes: (kb|g.392.peg.5194 or kb|g.392.peg.1058 or kb|g.392.peg.5970) and (kb|g.392.peg.1058 or kb|g.392.peg.5970)

7. 6,7-Dimethyl-8-(1-D-ribityl)lumazine:6,7-dimethyl-8-(1-D-ribityl), EC 2.5.1.9
   4--1-D-Ribitylamino-5-aminouracil + 3-4-dihydroxy-2-butanone4-phosphate <=> 6-7-Dimethyl-8--1-D-ribityllumazine + H+ + 2 H2O + Phosphate  (cytosol_0)
   Genes: kb|g.392.peg.5287 or kb|g.392.peg.4238

Genes: kb|g.392.peg.5241, kb|g.392.peg.791, kb|g.392.peg.1975, kb|g.392.peg.5194, kb|g.392.peg.1058, kb|g.392.peg.5970, kb|g.392.peg.5287, kb|g.392.peg.4238

Subsystem: Riboflavin metabolism